Cardiolipin Biosynthesis CL(i-14:0/a-15:0/a-13:0/i-14:0) (SMP0061180, PW062131)

Organism: Homo sapiens
Category: Disease

Summary
Cardiolipin (CL) is an important component of the inner mitochondrial membrane where it constitutes about 20% of the total lipid composition. It is essential for the optimal function of numerous enzymes that are involved in mitochondrial energy metabolism. (Wikipedia) Cardiolipin biosynthesis occurs mainly in the mitochondria, but there also exists an alternative synthesis route for CDP-diacylglycerol that takes place in the endoplasmic reticulum. This second route may supplement this pathway. All membrane-localized enzymes are coloured dark green in the image. First, dihydroxyacetone phosphate (or glycerone phosphate) from glycolysis is used by the cytosolic enzyme glycerol-3-phosphate dehydrogenase [NAD(+)] to synthesize sn-glycerol 3-phosphate. Second, the mitochondrial outer membrane enzyme glycerol-3-phosphate acyltransferase esterifies an acyl-group to the sn-1 position of sn-glycerol 3-phosphate to form 1-acyl-sn-glycerol 3-phosphate (lysophosphatidic acid or LPA). Third, the enzyme 1-acyl-sn-glycerol-3-phosphate acyltransferase converts LPA into phosphatidic acid (PA or 1,2-diacyl-sn-glycerol 3-phosphate) by esterifying an acyl-group to the sn-2 position of the glycerol backbone. PA is then transferred to the inner mitochondrial membrane to continue cardiolipin synthesis. Fourth, magnesium-dependent phosphatidate cytidylyltransferase catalyzes the conversion of PA into CDP-diacylglycerol. Fifth, CDP-diacylglycerol--glycerol-3-phosphate 3-phosphatidyltransferase synthesizes phosphatidylglycerophosphate (PGP). Sixth, phosphatidylglycerophosphatase and protein-tyrosine phosphatase dephosphorylates PGP to form phosphatidylglycerol (PG). Last, cardiolipin synthase catalyzes the synthesis of cardiolipin by transferring a phosphatidyl group from a second CDP-diacylglycerol to PG. It requires a divalent metal cation cofactor. Newly synthesized cardiolipins undergo remodeling, a process carried out by the enzyme tafazzin. A mutated tafazzin gene disrupts this post-synthetic remodeling and causes Barth syndrome (BTHS), an X-linked human disease (PMID: 16973164). BTHS patients seem to lack acyl specificity and consequently, many potential cardiolipin species can exist (PMID: 16226238).

Steps
1. NADH + Dihydroxyacetone phosphate + Hydrogen Ion => NAD + Glycerol 3-phosphate; catalysed by Glycerol-3-phosphate dehydrogenase [NAD(+)], cytoplasmic (GPD1)
2. Isotetradecanoyl-CoA + Glycerol 3-phosphate => Coenzyme A + LPA(i-14:0/0:0); catalysed by Glycerol-3-phosphate acyltransferase 1, mitochondrial (GPAM)
3. LPA(i-14:0/0:0) + Anteisopentadecanoyl-CoA => Coenzyme A + PA(i-14:0/a-15:0); catalysed by 1-acyl-sn-glycerol-3-phosphate acyltransferase epsilon (AGPAT5)
4. Cytidine triphosphate + PA(i-14:0/a-15:0) => CDP-DG(i-14:0/a-15:0) + Pyrophosphate; catalysed by Phosphatidate cytidylyltransferase 2 (CDS2); EC 2.7.7.41
5. CDP-DG(i-14:0/a-15:0) + Glycerol 3-phosphate => Cytidine monophosphate + PGP(i-14:0/a-15:0); catalysed by CDP-diacylglycerol--glycerol-3-phosphate 3-phosphatidyltransferase, mitochondrial (PGS1); EC 2.7.8.5
6. Water + PGP(i-14:0/a-15:0) => PG(i-14:0/a-15:0) + Phosphate; catalysed by Phosphatidylglycerophosphatase and protein-tyrosine phosphatase 1 (PTPMT1)
7. CDP-DG(a-13:0/i-14:0) + PG(i-14:0/a-15:0) => Cytidine monophosphate + CL(i-14:0/a-15:0/a-13:0/i-14:0); catalysed by Cardiolipin synthase (CRLS1)

Linked pathways
Glycolysis via Dihydroxyacetone phosphate

Proteins
Phosphatidate cytidylyltransferase 2 (CDS2, O95674); Cardiolipin synthase (CRLS1, Q9UJA2); CDP-diacylglycerol--glycerol-3-phosphate 3-phosphatidyltransferase, mitochondrial (PGS1, Q32NB8); Glycerol-3-phosphate acyltransferase 1, mitochondrial (GPAM, Q9HCL2); Glycerol-3-phosphate dehydrogenase [NAD(+)], cytoplasmic (GPD1, P21695); Phosphatidylglycerophosphatase and protein-tyrosine phosphatase 1 (PTPMT1, Q8WUK0); 1-acyl-sn-glycerol-3-phosphate acyltransferase epsilon (AGPAT5, Q9NUQ2)

Metabolites
Anteisopentadecanoyl-CoA; CDP-DG(a-13:0/i-14:0); CDP-DG(i-14:0/a-15:0); CL(i-14:0/a-15:0/a-13:0/i-14:0); Coenzyme A; Cytidine monophosphate; Cytidine triphosphate; Dihydroxyacetone phosphate; Glycerol 3-phosphate; Hydrogen Ion; Isotetradecanoyl-CoA; LPA(i-14:0/0:0); NAD; NADH; PA(i-14:0/a-15:0); PG(i-14:0/a-15:0); PGP(i-14:0/a-15:0); Phosphate; Pyrophosphate; Water

References
PMID 16678169, PMID 21173190, PMID 22409430, PMID 18238778, PMID 16460752, PMID 24549054, PMID 7772607, PMID 14702039, PMID 17974005